ecYeast9-basic (HanhanXioyoge/ECOMAP): Reactions with no subsystem (part 2 of 6)
Organism: Saccharomyces cerevisiae S288C
1079 reactions and 560 genes.

216. 4-aminobutanal:NAD+ 1-oxidoreductase; 4-aminobutyraldehyde:NAD+ oxidoreductase, EC 1.2.1.3
   4-aminobutanal + H2O + NAD + 0.0694201 prot_pool -> gamma-aminobutyrate + 2 H+ + NADH  (cytoplasm)
   Genes: HFD1

217. Pyridoxine:NADP+ 4-oxidoreductase, EC 1.1.1.65
   NADP(+) + pyridoxine + 0.423877 prot_pool -> H+ + NADPH + pyridoxal  (cytoplasm)
   Genes: YPR127W

218. pyridoxal oxidase, EC 1.4.3.5
   ammonium + 2 H2O + 0.5 oxygen + pyridoxal + 10.6778 prot_pool -> 2 hydrogen peroxide + pyridoxamine  (cytoplasm)
   Genes: PDX3

219. pyridoxamine kinase
   ATP + pyridoxamine + 0.0773556 prot_pool -> ADP + H+ + pyridoxamine 5'-phosphate  (cytoplasm)
   Genes: BUD17

220. pyridoxamine 5'-phosphate oxidase, EC 1.4.3.5
   H2O + oxygen + pyridoxamine 5'-phosphate + 72.5674 prot_pool -> ammonium + hydrogen peroxide + pyridoxal 5'-phosphate  (cytoplasm)
   Genes: PDX3

221. D-ribose 5-phosphate,D-glyceraldehyde 3-phosphate pyridoxal 5-phosphate-lyase (glutamine-hydrolyzing) (reversible), EC 4.3.3.6, 3.5.1.2
   H+ + 3 H2O + L-glutamate + phosphate + pyridoxal 5'-phosphate + 0.00111716 prot_pool -> glyceraldehyde 3-phosphate + L-glutamine + aldehydo-D-ribose 5-phosphate  (cytoplasm)
   Genes: SNO3 or SNO2

222. glyceraldehyde-3-phosphate dehydrogenase, EC 1.2.1.12
   glyceraldehyde 3-phosphate + NAD + phosphate + 0.342433 prot_pool -> 1,3-bisphospho-D-glycerate + H+ + NADH  (cytoplasm)
   Genes: TDH3 or TDH1 or TDH2

223. diphosphoglyceromutase, EC 5.4.2.11
   1,3-bisphospho-D-glycerate + 0.0133145 prot_pool -> 2,3-bisphospho-D-glyceric acid + H+  (cytoplasm)
   Genes: GPM1

224. diphosphoglyceromutase (reversible), EC 5.4.2.11
   2,3-bisphospho-D-glyceric acid + H+ + 0.0133145 prot_pool -> 1,3-bisphospho-D-glycerate  (cytoplasm)
   Genes: GPM1

225. glyceraldehyde-3-phosphate dehydrogenase (reversible), EC 1.2.1.12
   1,3-bisphospho-D-glycerate + H+ + NADH + 0.342433 prot_pool -> glyceraldehyde 3-phosphate + NAD + phosphate  (cytoplasm)
   Genes: TDH3 or TDH1 or TDH2

226. transaldolase, EC 2.2.1.2
   glyceraldehyde 3-phosphate + sedoheptulose 7-phosphate + 0.13717 prot_pool -> D-erythrose 4-phosphate + D-fructose 6-phosphate  (cytoplasm)
   Genes: NQM1 or TAL1

227. 3-deoxy-D-arabino-heptulosonate 7-phosphate synthetase, EC 2.5.1.54
   D-erythrose 4-phosphate + H2O + phosphoenolpyruvate + 0.0905032 prot_pool -> 7-phospho-2-dehydro-3-deoxy-D-arabino-heptonic acid + phosphate  (cytoplasm)
   Genes: ARO4 or ARO3

228. 3-dehydroquinate synthase, EC 1.1.1.25, 2.5.1.19, 2.7.1.71, 4.2.1.10, 4.2.3.4
   7-phospho-2-dehydro-3-deoxy-D-arabino-heptonic acid + 0.156591 prot_pool -> 3-dehydroquinate + phosphate  (cytoplasm)
   Genes: ARO1

229. 3-dehydroquinate dehydratase, EC 1.1.1.25, 2.5.1.19, 2.7.1.71, 4.2.1.10, 4.2.3.4
   3-dehydroquinate + 0.156591 prot_pool -> 3-dehydroshikimate + H2O  (cytoplasm)
   Genes: ARO1

230. shikimate dehydrogenase, EC 1.1.1.25, 2.5.1.19, 2.7.1.71, 4.2.1.10, 4.2.3.4
   3-dehydroshikimate + H+ + NADPH + 0.147547 prot_pool -> NADP(+) + shikimate  (cytoplasm)
   Genes: ARO1

231. Xylitol:NADP+ 4-oxidoreductase (L-xylulose-forming) (reversible), EC 1.1.1.10
   NADP(+) + xylitol -> H+ + NADPH + L-xylulose  (cytoplasm)

232. Xylitol:NADP+ 4-oxidoreductase (L-xylulose-forming), EC 1.1.1.10
   H+ + NADPH + L-xylulose -> NADP(+) + xylitol  (cytoplasm)

233. 3-Oxopropanoate:NADP+ oxidoreductase (decarboxylating, CoA-acetylating), EC 1.2.1.-, 1.2.1.18
   CoA + NADP(+) + 3-oxopropanoate -> acetyl-CoA + CO2 + NADPH  (cytoplasm)

234. alcohol acetyltransferase (isoamyl alcohol), EC 2.3.1.84
   acetyl-CoA + isoamylol + 0.00435847 prot_pool -> CoA + isoamyl acetate  (cytoplasm)
   Genes: ATF2 or ATF1

235. isoamyl acetate-hydrolyzing esterase, EC 3.1.-.-
   H2O + isoamyl acetate + 26653 prot_pool -> acetate + H+ + isoamylol  (cytoplasm)
   Genes: IAH1

236. alcohol acetyltransferase (isobutyl alcohol), EC 2.3.1.84
   acetyl-CoA + isobutanol + 0.00435847 prot_pool -> CoA + isobutyl acetate  (cytoplasm)
   Genes: ATF2 or ATF1

237. isobutyl acetate-hydrolyzing esterase, EC 3.1.-.-
   H2O + isobutyl acetate + 26.2977 prot_pool -> acetate + H+ + isobutanol  (cytoplasm)
   Genes: IAH1

238. alcohol acetyltransferase (phenylethanol alcohol), EC 2.3.1.84
   2-phenylethanol + acetyl-CoA + 0.00435847 prot_pool -> CoA + phenethyl acetate  (cytoplasm)
   Genes: ATF2 or ATF1

239. carnitine O-acetyltransferase, EC 2.3.1.7
   (R)-carnitine + acetyl-CoA + 0.0162017 prot_pool -> CoA + O-acetylcarnitine  (cytoplasm)
   Genes: YAT1 or YAT2

240. homoserine O-trans-acetylase, EC 2.3.1.31
   acetyl-CoA + L-homoserine + 1.55263 prot_pool -> CoA + O-acetyl-L-homoserine  (cytoplasm)
   Genes: MET2

241. O-acetylhomoserine (thiol)-lyase, EC 2.5.1.47, 2.5.1.49
   methanethiol + O-acetyl-L-homoserine + 0.0563333 prot_pool -> acetate + H+ + L-methionine  (cytoplasm)
   Genes: MET17

242. malate synthase, EC 2.3.3.9
   acetyl-CoA + glyoxylate + H2O + 0.908435 prot_pool -> (S)-malate + CoA + H+  (cytoplasm)
   Genes: DAL7 or MLS1

243. malate dehydrogenase, cytoplasmic, EC 1.1.1.37
   (S)-malate + NAD + 0.00991601 prot_pool -> H+ + NADH + oxaloacetate  (cytoplasm)
   Genes: MDH2

244. malate dehydrogenase, cytoplasmic (reversible), EC 1.1.1.37
   H+ + NADH + oxaloacetate + 9.30441e-05 prot_pool -> (S)-malate + NAD  (cytoplasm)
   Genes: MDH2

245. phosphoenolpyruvate carboxykinase, EC 4.1.1.49
   ATP + oxaloacetate + 0.273221 prot_pool -> ADP + CO2 + phosphoenolpyruvate  (cytoplasm)
   Genes: PCK1

246. 3-phosphoshikimate 1-carboxyvinyltransferase, EC 1.1.1.25, 2.5.1.19, 2.7.1.71, 4.2.1.10, 4.2.3.4
   3-phosphoshikimic acid + phosphoenolpyruvate + 1.44473 prot_pool -> 5-O-(1-carboxyvinyl)-3-phosphoshikimic acid + phosphate  (cytoplasm)
   Genes: ARO1

247. chorismate synthase, EC 4.2.3.5
   5-O-(1-carboxyvinyl)-3-phosphoshikimic acid + 13.039 prot_pool -> chorismate + phosphate  (cytoplasm)
   Genes: ARO2

248. 4-amino-4-deoxychorismate synthase, EC 2.6.1.85
   chorismate + L-glutamine + 1446.8 prot_pool -> 4-amino-4-deoxychorismate + L-glutamate  (cytoplasm)
   Genes: ABZ1

249. 4-aminobenzoate synthase, EC 4.1.3.38
   4-amino-4-deoxychorismate + 5.66079 prot_pool -> 4-aminobenzoate + H+ + pyruvate  (cytoplasm)
   Genes: ABZ2

250. pyruvate carboxylase, EC 6.4.1.1
   ATP + bicarbonate + pyruvate + 0.60231 prot_pool -> ADP + H+ + oxaloacetate + phosphate  (cytoplasm)
   Genes: PYC2 or PYC1

251. oxaloacetate carboxy-lyase (pyruvate-forming), EC 4.1.3.17, 4.1.1.3
   H+ + oxaloacetate + 0.000946778 prot_pool -> CO2 + pyruvate  (cytoplasm)
   Genes: YER010C

252. pyruvate decarboxylase, EC 4.1.1.-, 4.1.1.1, 4.1.1.43, 4.1.1.74
   H+ + pyruvate + 0.117807 prot_pool -> acetaldehyde + CO2  (cytoplasm)
   Genes: PDC6 or PDC1 or PDC5

253. acetaldehyde dehydrogenase, EC 1.2.1.3
   acetaldehyde + H2O + NAD + 0.0656169 prot_pool -> acetate + 2 H+ + NADH  (cytoplasm)
   Genes: HFD1 or ALD2 or ALD5 or ALD4

254. kynurenine aminotransferase, EC 2.6.1.7
   L-kynurenine + pyruvate + 0.0692123 prot_pool -> H2O + L-alanine + kynurenic acid  (cytoplasm)
   Genes: BNA3

255. 8-amino-7-oxononanoate synthase
   H+ + L-alanine + pimeloyl-CoA -> 8-amino-7-oxononanoate + CO2 + CoA  (cytoplasm)

256. adenosylmethionine-8-amino-7-oxononanoate transaminase, EC 2.6.1.62
   8-amino-7-oxononanoate + S-adenosyl-L-methionine + 14.9192 prot_pool -> 7,8-diaminononanoate + S-adenosyl-4-methylthio-2-oxobutanoate  (cytoplasm)
   Genes: BIO3

257. adenosylmethionine-8-amino-7-oxononanoate transaminase (reversible), EC 2.6.1.62
   7,8-diaminononanoate + S-adenosyl-4-methylthio-2-oxobutanoate + 14.9192 prot_pool -> 8-amino-7-oxononanoate + S-adenosyl-L-methionine  (cytoplasm)
   Genes: BIO3

258. diphthine synthase, EC 2.1.1.314
   2-(3-amino-3-carboxypropyl)-L-histidine + S-adenosyl-L-methionine + 0.992576 prot_pool -> 2-[3-carboxy-3-(methylammonio)propyl]-L-histidine + H+ + S-adenosyl-L-homocysteine  (cytoplasm)
   Genes: DPH5

259. Cytochrome c lysine N-methyltransferase 1 (EC 2.1.1.59) (reversible)
   H+ + S-adenosyl-L-homocysteine + [cytochrome c]-N6-methyl-L-lysine + 100279 prot_pool -> S-adenosyl-L-methionine + [cytochrome c]-L-lysine  (cytoplasm)
   Genes: CTM1

260. hnRNP arginine N-methyltransferase, EC 2.1.1.-
   L-histidine + S-adenosyl-L-methionine + 235.282 prot_pool -> H+ + N(pros)-methyl-L-histidine + S-adenosyl-L-homocysteine  (cytoplasm)
   Genes: HMT1

261. S-Adenosyl-L-methionine:protein-C-terminal-S-farnesyl-L-cysteine O-methyltransferase (reversible), EC 2.1.1.100
   S-adenosyl-L-homocysteine + Protein C-terminal S-farnesyl-L-cysteine methyl ester + 17.1008 prot_pool -> S-adenosyl-L-methionine + Protein C-terminal S-farnesyl-L-cysteine  (cytoplasm)
   Genes: STE14

262. nicotinamide N-methyltransferase, EC 2.1.1.-
   nicotinamide + S-adenosyl-L-methionine + 0.296241 prot_pool -> 1-methylnicotinamide + S-adenosyl-L-homocysteine  (cytoplasm)
   Genes: NNT1

263. S-adenosyl-L-methionine:carnosine N-methyltransferase (reversible), EC 2.1.1.22
   H+ + S-adenosyl-L-homocysteine + anserine + 162.026 prot_pool -> S-adenosyl-L-methionine + carnosine  (cytoplasm)
   Genes: YNL092W

264. S-adenosyl-methionine delta-24-sterol-c-methyltransferase, EC 2.1.1.41
   S-adenosyl-L-methionine + zymosterol + 1096.74 prot_pool -> fecosterol + H+ + S-adenosyl-L-homocysteine  (cytoplasm)
   Genes: ERG6

265. C-8 sterol isomerase, EC 5.-.-.-
   fecosterol + 1.15208 prot_pool -> episterol  (cytoplasm)
   Genes: ERG2

266. C-5 sterol desaturase, EC 1.14.19.20
   episterol + H+ + NADPH + oxygen + 37.1284 prot_pool -> ergosta-5,7,24(28)-trien-3beta-ol + 2 H2O + NADP(+)  (cytoplasm)
   Genes: ERG3

267. C-22 sterol desaturase (NADP), EC 1.14.19.41
   ergosta-5,7,24(28)-trien-3beta-ol + H+ + NADPH + oxygen + 100.219 prot_pool -> ergosta-5,7,22,24(28)-tetraen-3beta-ol + 2 H2O + NADP(+)  (cytoplasm)
   Genes: ERG5

268. trans-aconitate 3-methyltransferase, EC 2.1.1.145
   S-adenosyl-L-methionine + trans-aconitate + 4.91027 prot_pool -> (2E)-3-(methoxycarbonyl)pent-2-enedioic acid + S-adenosyl-L-homocysteine  (cytoplasm)
   Genes: TMT1

269. uroporphyrinogen methyltransferase, EC 2.1.1.107
   2 S-adenosyl-L-methionine + uroporphyrinogen + 0.48337 prot_pool -> H+ + precorrin-2 + 2 S-adenosyl-L-homocysteine  (cytoplasm)
   Genes: MET1

270. sirohydrochlorin dehydrogenase, EC 1.3.1.76, 4.99.1.4
   NAD + precorrin-2 + 0.383708 prot_pool -> 2 H+ + NADH + sirohydrochlorin  (cytoplasm)
   Genes: MET8

271. sirohydrochlorin ferrochetalase, EC 1.3.1.76, 4.99.1.4
   iron(2+) + sirohydrochlorin + 0.383708 prot_pool -> 2 H+ + siroheme  (cytoplasm)
   Genes: MET8

272. cholestenol delta-isomerase, lumped reaction
   oxygen + S-adenosyl-L-methionine + zymosterol -> ergosta-5,7,22,24(28)-tetraen-3beta-ol + H+ + 2 H2O + S-adenosyl-L-homocysteine  (cytoplasm)

273. Cytochrome c lysine N-methyltransferase 1 (EC 2.1.1.59)
   S-adenosyl-L-methionine + [cytochrome c]-L-lysine + 100279 prot_pool -> H+ + S-adenosyl-L-homocysteine + [cytochrome c]-N6-methyl-L-lysine  (cytoplasm)
   Genes: CTM1

274. S-Adenosyl-L-methionine:protein-C-terminal-S-farnesyl-L-cysteine O-methyltransferase, EC 2.1.1.100
   S-adenosyl-L-methionine + Protein C-terminal S-farnesyl-L-cysteine + 6.19733 prot_pool -> S-adenosyl-L-homocysteine + Protein C-terminal S-farnesyl-L-cysteine methyl ester  (cytoplasm)
   Genes: STE14

275. S-adenosyl-L-methionine:carnosine N-methyltransferase, EC 2.1.1.22
   S-adenosyl-L-methionine + carnosine + 162.026 prot_pool -> H+ + S-adenosyl-L-homocysteine + anserine  (cytoplasm)
   Genes: YNL092W

276. dethiobiotin synthase, EC 6.3.3.3
   7,8-diaminononanoate + ATP + CO2 + 5209.72 prot_pool -> ADP + dethiobiotin + 3 H+ + phosphate  (cytoplasm)
   Genes: BIO4

277. biotin synthase, EC 2.8.1.6
   dethiobiotin + polysulphur + 0.83701 prot_pool -> biotin + 2 H+  (cytoplasm)
   Genes: BIO2

278. biotin synthase (reversible), EC 2.8.1.6
   biotin + 2 H+ + 0.83701 prot_pool -> dethiobiotin + polysulphur  (cytoplasm)
   Genes: BIO2

279. dethiobiotin synthase (reversible), EC 6.3.3.3
   ADP + dethiobiotin + 3 H+ + phosphate + 5209.72 prot_pool -> 7,8-diaminononanoate + ATP + CO2  (cytoplasm)
   Genes: BIO4

280. biotin-[acetyl-CoA-carboxylase] ligase, EC 6.3.4.-, 6.3.4.10, 6.3.4.11, 6.3.4.15, 6.3.4.9
   ATP + biotin + H+ + 4.71377e-05 prot_pool -> biotinyl-5'-AMP + diphosphate  (cytoplasm)
   Genes: BPL1

281. g-glutamyltransferase, EC 2.3.2.2, 3.4.19.13
   glutathione + L-alanine + 0.112932 prot_pool -> L-cysteinylglycine + L-gamma-glutamyl-L-alanine  (cytoplasm)
   Genes: ECM38

282. Deaminated glutathione amidase (dGSH amidase) (EC 3.5.1.-) (Nitrilase homolog 1) (reversible)
   2-oxoglutarate + L-cysteinylglycine + 2.32528 prot_pool -> H2O + N-(4-oxoglutarate)-L-cysteinylglycine  (cytoplasm)
   Genes: NIT2

283. Deaminated glutathione amidase (dGSH amidase) (EC 3.5.1.-) (Nitrilase homolog 1)
   H2O + N-(4-oxoglutarate)-L-cysteinylglycine + 2.17629 prot_pool -> 2-oxoglutarate + L-cysteinylglycine  (cytoplasm)
   Genes: NIT2

284. L-erythro-4-hydroxyglutamate:2-oxoglutarate aminotransferase, EC 2.6.1.1
   2-oxoglutarate + erythro-4-hydroxy-L-glutamic acid + 0.0397326 prot_pool -> 4-hydroxy-2-oxoglutarate + L-glutamate  (cytoplasm)
   Genes: AAT2

285. glutamate decarboxylase, EC 4.1.1.15
   H+ + L-glutamate + 0.309324 prot_pool -> CO2 + gamma-aminobutyrate  (cytoplasm)
   Genes: GAD1

286. glutamate dehydrogenase (NAD), EC 1.4.1.2
   H2O + L-glutamate + NAD + 1.43903 prot_pool -> 2-oxoglutarate + ammonium + H+ + NADH  (cytoplasm)
   Genes: GDH2

287. leucine transaminase, EC 2.6.1.42
   2-oxoglutarate + L-leucine + 0.0128758 prot_pool -> 4-methyl-2-oxopentanoate + L-glutamate  (cytoplasm)
   Genes: BAT2

288. 4-methyl-2-oxopentanoate decarboxylase, EC 4.1.1.-
   4-methyl-2-oxopentanoate + H+ + 2.99319 prot_pool -> 3-methylbutanal + CO2  (cytoplasm)
   Genes: THI3

289. aldehyde dehydrogenase (isoamyl alcohol, NAD), EC 1.1.1.-, 1.1.1.1, 1.1.1.284
   3-methylbutanal + H+ + NADH + 0.00635345 prot_pool -> isoamylol + NAD  (cytoplasm)
   Genes: ADH5 or SFA1 or ADH1

290. aldehyde dehydrogenase (isoamyl alcohol, NADP), EC 1.1.1.2
   3-methylbutanal + H+ + NADPH + 0.0011408 prot_pool -> isoamylol + NADP(+)  (cytoplasm)
   Genes: ADH7 or ADH6

291. leucine transaminase (reversible), EC 2.6.1.42
   4-methyl-2-oxopentanoate + L-glutamate + 0.0107558 prot_pool -> 2-oxoglutarate + L-leucine  (cytoplasm)
   Genes: BAT2

292. ornithine transaminase, EC 2.6.1.13
   2-oxoglutarate + ornithine + 384.434 prot_pool -> L-glutamate + L-glutamic 5-semialdehyde  (cytoplasm)
   Genes: CAR2

293. glutamine synthetase, EC 6.3.1.2
   ammonium + ATP + L-glutamate + 0.220145 prot_pool -> ADP + H+ + L-glutamine + phosphate  (cytoplasm)
   Genes: GLN1

294. anthranilate synthase, EC 4.1.3.27
   chorismate + L-glutamine + 0.0799659 prot_pool -> anthranilate + H+ + L-glutamate + pyruvate  (cytoplasm)
   Genes: TRP2 and TRP3

295. glutamyl-tRNA synthetase, EC 6.1.1.17
   ATP + L-glutamate + tRNA(Glu) + 14.9709 prot_pool -> AMP + diphosphate + Glu-tRNA(Glu)  (cytoplasm)
   Genes: GUS1

296. histidinol-phosphate transaminase, EC 2.6.1.9
   3-(imidazol-4-yl)-2-oxopropyl dihydrogen phosphate + L-glutamate + 0.00382133 prot_pool -> 2-oxoglutarate + L-histidinol phosphate  (cytoplasm)
   Genes: HIS5

297. phenylalanine transaminase, EC 2.6.1.39, 2.6.1.57
   2-oxoglutarate + L-phenylalanine + 0.0130042 prot_pool -> keto-phenylpyruvate + L-glutamate  (cytoplasm)
   Genes: ARO8

298. phenylalanine transaminase (reversible), EC 2.6.1.39, 2.6.1.57
   keto-phenylpyruvate + L-glutamate + 0.0130042 prot_pool -> 2-oxoglutarate + L-phenylalanine  (cytoplasm)
   Genes: ARO8

299. taurine dioxygenase, EC 1.14.11.-
   2-oxoglutarate + oxygen + taurine + 1.50979 prot_pool -> aminoacetaldehyde + CO2 + H+ + succinate + sulphite  (cytoplasm)
   Genes: JLP1

300. diethyl-succinate esterase, c, EC 3.1.-.-
   2 ethanol + 2 H+ + succinate + 7.35691 prot_pool -> 2 H2O + diethyl succinate  (cytoplasm)
   Genes: IAH1

301. diethyl-succinate esterase, c (reversible), EC 3.1.-.-
   2 H2O + diethyl succinate + 23.0323 prot_pool -> 2 ethanol + 2 H+ + succinate  (cytoplasm)
   Genes: IAH1

302. alcohol dehydrogenase (ethanol to acetaldehyde), EC 1.1.1.1
   ethanol + NAD + 0.071352 prot_pool -> acetaldehyde + H+ + NADH  (cytoplasm)
   Genes: ADH2

303. ethyl-(2S)-lactate esterase, c, EC 3.1.-.-
   (S)-lactate + ethanol + H+ + 68.4869 prot_pool -> H2O + ethyl (2S)-lactate  (cytoplasm)
   Genes: IAH1

304. ethyl-(2S)-lactate esterase, c (reversible), EC 3.1.-.-
   H2O + ethyl (2S)-lactate + 38.8874 prot_pool -> (S)-lactate + ethanol + H+  (cytoplasm)
   Genes: IAH1

305. ethyl-(2R)-lactate esterase, c, EC 3.1.-.-
   (R)-lactate + ethanol + H+ + 73.0274 prot_pool -> H2O + ethyl (2R)-lactate  (cytoplasm)
   Genes: IAH1

306. ethyl-(2R)-lactate esterase, c (reversible), EC 3.1.-.-
   H2O + ethyl (2R)-lactate + 47.7656 prot_pool -> (R)-lactate + ethanol + H+  (cytoplasm)
   Genes: IAH1

307. (R)-lactate hydro-lyase, EC 4.2.1.130
   (R)-lactate + H+ + 5.70444 prot_pool -> H2O + methylglyoxal  (cytoplasm)
   Genes: HSP31 or SNO4 or HSP33 or HSP32

308. L-lactaldehyde:NADP+ 1-oxidoreductase, EC 1.1.1.-, 1.1.1.21, 1.1.1.265, 1.1.1.283
   H+ + methylglyoxal + NADPH + 0.0387625 prot_pool -> (S)-lactaldehyde + NADP(+)  (cytoplasm)
   Genes: GRE3 or GRE2

309. lactaldehyde dehydrogenase
   (S)-lactaldehyde + H2O + NAD + 0.0938299 prot_pool -> (S)-lactate + 2 H+ + NADH  (cytoplasm)
   Genes: GRE2

310. lactoylglutathione lyase, EC 4.4.1.5
   glutathione + methylglyoxal + 0.00567903 prot_pool -> (R)-S-lactoylglutathione  (cytoplasm)
   Genes: GLO1

311. hydroxyacylglutathione hydrolase, EC 3.1.2.6
   (R)-S-lactoylglutathione + H2O + 0.00888861 prot_pool -> (R)-lactate + glutathione + H+  (cytoplasm)
   Genes: GLO2

312. glutathione peridoxase, EC 1.11.1.15, 1.11.1.9
   2 glutathione + hydrogen peroxide + 0.00359341 prot_pool -> glutathione disulfide + 2 H2O  (cytoplasm)
   Genes: URE2 or GPX2 or GRX1 or GRX2 or HYR1 or GPX1

313. glutathione oxidoreductase, EC 1.8.1.7
   glutathione disulfide + H+ + NADPH + 0.0203151 prot_pool -> 2 glutathione + NADP(+)  (cytoplasm)
   Genes: (GRX1 and GLR1) or (GRX3 and GLR1) or (GRX2 and GLR1) or (GRX4 and GLR1)

314. (5-glutamyl)-peptide:amino-acid 5-glutamyltransferase, EC 3.4.-.-
   glutathione + H2O + 11.1086 prot_pool -> L-cysteinylglycine + L-glutamate  (cytoplasm)
   Genes: DUG2 and DUG3

315. isoleucine transaminase (reversible), EC 2.6.1.42
   (S)-3-methyl-2-oxopentanoate + L-glutamate + 0.0107558 prot_pool -> 2-oxoglutarate + L-isoleucine  (cytoplasm)
   Genes: BAT2

316. tryptophan transaminase, EC 2.6.1.39, 2.6.1.57
   2-oxoglutarate + L-tryptophan + 0.0445857 prot_pool -> indole-3-pyruvate + L-glutamate  (cytoplasm)
   Genes: ARO8

317. indole-3-pyruvate decarboxylase, EC 4.1.1.-, 4.1.1.1, 4.1.1.43, 4.1.1.74
   H+ + indole-3-pyruvate + 0.117807 prot_pool -> CO2 + indol-3-ylacetaldehyde  (cytoplasm)
   Genes: PDC6 or PDC1 or PDC5

318. aldehyde dehydrogenase (tryptophol, NAD), EC 1.1.1.-, 1.1.1.1, 1.1.1.284
   H+ + indol-3-ylacetaldehyde + NADH + 0.00635345 prot_pool -> NAD + tryptophol  (cytoplasm)
   Genes: ADH5 or SFA1 or ADH1

319. Indole-3-acetaldehyde:NAD+ oxidoreductase, EC 1.2.1.3
   H2O + indol-3-ylacetaldehyde + NAD + 0.0694201 prot_pool -> 2 H+ + indole-3-acetate + NADH  (cytoplasm)
   Genes: HFD1

320. phosphoserine transaminase, EC 2.6.1.52
   3-phospho-hydroxypyruvate + L-glutamate + 4.84337 prot_pool -> 2-oxoglutarate + 3-phospho-serine  (cytoplasm)
   Genes: SER1

321. tyrosine transaminase (reversible), EC 2.6.1.39, 2.6.1.57
   2-oxoglutarate + L-tyrosine + 0.03121 prot_pool -> 3-(4-hydroxyphenyl)pyruvate + L-glutamate  (cytoplasm)
   Genes: ARO8

322. tyrosine transaminase, EC 2.6.1.57, 2.6.1.7
   3-(4-hydroxyphenyl)pyruvate + L-alanine + 0.010557 prot_pool -> L-tyrosine + pyruvate  (cytoplasm)
   Genes: ARO9

323. tyrosyl-tRNA synthetase, EC 6.1.1.1
   ATP + L-tyrosine + tRNA(Tyr) + 2.65821 prot_pool -> AMP + diphosphate + Tyr-tRNA(Tyr)  (cytoplasm)
   Genes: TYS1

324. tyrosine transaminase (reversible), EC 2.6.1.57, 2.6.1.7
   L-tyrosine + pyruvate + 0.0325156 prot_pool -> 3-(4-hydroxyphenyl)pyruvate + L-alanine  (cytoplasm)
   Genes: ARO9

325. 4-Hydroxyphenylpyruvate:oxygen oxidoreductase (hydroxylating,decarboxylating), EC 1.13.11.27
   3-(4-hydroxyphenyl)pyruvate + oxygen -> CO2 + homogentisate  (cytoplasm)

326. Homogentisate:oxygen 1,2-oxidoreductase (decyclizing), EC 1.13.11.5
   oxygen + homogentisate -> H+ + 4-maleylacetoacetate  (cytoplasm)

327. 4-Maleylacetoacetate cis-trans-isomerase, EC 5.2.1.2
   4-maleylacetoacetate -> 4-fumarylacetoacetate  (cytoplasm)

328. 4-fumarylacetoacetate fumarylhydrolase, EC 3.7.1.2
   H2O + 4-fumarylacetoacetate -> fumarate + H+ + acetoacetate  (cytoplasm)

329. Acetoacetate:CoA ligase (AMP-forming), EC 6.2.1.16
   ATP + CoA + acetoacetate -> acetoacetyl-CoA + AMP + diphosphate  (cytoplasm)

330. pyruvate decarboxylase (hydroxy-phenyl), EC 4.1.1.1
   3-(4-hydroxyphenyl)pyruvate + H+ + 0.117807 prot_pool -> CO2 + (4-hydroxyphenyl)acetaldehyde  (cytoplasm)
   Genes: PDC6 or PDC1 or PDC5

331. aldehyde dehydrogenase (tyrosol, NAD), EC 1.1.1.-, 1.1.1.1, 1.1.1.284
   H+ + NADH + (4-hydroxyphenyl)acetaldehyde + 0.00635345 prot_pool -> NAD + tyrosol  (cytoplasm)
   Genes: ADH5 or SFA1 or ADH1

332. alcohol acetyltransferase (tyrosol), EC 2.3.1.84
   acetyl-CoA + tyrosol + 0.00270901 prot_pool -> CoA + tyrosyl acetate  (cytoplasm)
   Genes: ATF2 or ATF1 or EAT1

333. aldehyde dehydrogenase (tyrosol, NADP), EC 1.1.1.-, 1.1.1.2
   H+ + NADPH + (4-hydroxyphenyl)acetaldehyde + 0.0122278 prot_pool -> NADP(+) + tyrosol  (cytoplasm)
   Genes: ADH7 or YPR1 or ADH6

334. kynurenine aminotransferase (reversible), EC 2.6.1.7
   H2O + L-alanine + kynurenic acid + 0.00903355 prot_pool -> L-kynurenine + pyruvate  (cytoplasm)
   Genes: BNA3

335. kynureninase, EC 3.7.1.3
   H2O + L-kynurenine + 0.885972 prot_pool -> anthranilate + H+ + L-alanine  (cytoplasm)
   Genes: BNA5

336. phenylalanine transaminase (reversible), EC 2.6.1.58, 2.6.1.7
   keto-phenylpyruvate + L-alanine + 0.010557 prot_pool -> L-phenylalanine + pyruvate  (cytoplasm)
   Genes: ARO9

337. phenylalanyl-tRNA synthetase, EC 6.1.1.20
   ATP + L-phenylalanine + tRNA(Phe) + 0.115051 prot_pool -> AMP + diphosphate + Phe-tRNA(Phe)  (cytoplasm)
   Genes: FRS2 and FRS1

338. phenylalanine transaminase, EC 2.6.1.58, 2.6.1.7
   L-phenylalanine + pyruvate + 0.057448 prot_pool -> keto-phenylpyruvate + L-alanine  (cytoplasm)
   Genes: ARO9

339. phenylpyruvate decarboxylase, EC 4.1.1.43
   H+ + keto-phenylpyruvate + 0.991444 prot_pool -> CO2 + phenylacetaldehyde  (cytoplasm)
   Genes: ARO10

340. aldehyde dehydrogenase (2-phenylethanol, NAD), EC 1.1.1.-, 1.1.1.1, 1.1.1.284
   H+ + NADH + phenylacetaldehyde + 0.00635345 prot_pool -> 2-phenylethanol + NAD  (cytoplasm)
   Genes: ADH5 or SFA1 or ADH1

341. aldehyde dehydrogenase (2-phenylethanol, NADP), EC 1.1.1.2
   H+ + NADPH + phenylacetaldehyde + 0.0122278 prot_pool -> 2-phenylethanol + NADP(+)  (cytoplasm)
   Genes: ADH7 or ADH6

342. aldehyde dehydrogenase (phenylacetaldehyde, NAD), EC 1.2.1.3
   H2O + NAD + phenylacetaldehyde + 0.307694 prot_pool -> 2 H+ + NADH + phenylacetic acid  (cytoplasm)
   Genes: ALD3 or ALD2

343. 2-phenylacetamide amidohydrolase (reversible), EC 3.5.1.4
   ammonium + phenylacetic acid + 0.00236396 prot_pool -> H2O + 2-Phenylacetamide  (cytoplasm)
   Genes: AMD2

344. 2-phenylacetamide amidohydrolase, EC 3.5.1.4
   H2O + 2-Phenylacetamide + 0.00236396 prot_pool -> ammonium + phenylacetic acid  (cytoplasm)
   Genes: AMD2

345. R06790
   H+ + phenylacetic acid -> 4-hydroxyphenyl acetate  (cytoplasm)

346. tryptophan transaminase, EC 2.6.1.57, 2.6.1.7
   keto-phenylpyruvate + L-tryptophan + 0.0464508 prot_pool -> indole-3-pyruvate + L-phenylalanine  (cytoplasm)
   Genes: ARO9

347. L-Alanine:2-oxoglutarate aminotransferase, EC 2.6.1.2
   2-oxoglutarate + L-alanine + 2.5894 prot_pool -> L-glutamate + pyruvate  (cytoplasm)
   Genes: ALT2

348. saccharopine dehydrogenase (NADP, L-glutamate forming), EC 1.5.1.10
   H+ + L-allysine + L-glutamate + NADPH + 0.0414569 prot_pool -> H2O + L-saccharopine + NADP(+)  (cytoplasm)
   Genes: LYS9

349. saccharopine dehydrogenase (NAD, L-lysine forming), EC 1.5.1.7
   H2O + L-saccharopine + NAD + 0.575903 prot_pool -> 2-oxoglutarate + H+ + L-lysine + NADH  (cytoplasm)
   Genes: LYS1

350. valine transaminase, EC 2.6.1.42
   2-oxoglutarate + L-valine + 0.00935477 prot_pool -> 3-methyl-2-oxobutanoate + L-glutamate  (cytoplasm)
   Genes: BAT2

351. 3-methyl-2-oxobutanoate decarboxylase, EC 4.1.1.-, 4.1.1.1, 4.1.1.43, 4.1.1.74
   3-methyl-2-oxobutanoate + H+ + 0.117807 prot_pool -> CO2 + isobutyraldehyde  (cytoplasm)
   Genes: PDC6 or PDC1 or PDC5

352. aldehyde dehydrogenase (isobutyl alcohol, NAD), EC 1.1.1.-, 1.1.1.1, 1.1.1.284
   H+ + isobutyraldehyde + NADH + 0.00635345 prot_pool -> isobutanol + NAD  (cytoplasm)
   Genes: ADH5 or SFA1 or ADH1

353. aldehyde dehydrogenase (isobutyl alcohol, NADP), EC 1.1.1.2
   H+ + isobutyraldehyde + NADPH + 0.0122278 prot_pool -> isobutanol + NADP(+)  (cytoplasm)
   Genes: ADH7 or ADH6

354. isobutyraldehyde dehydrogenase, c, EC 1.2.1.3
   H2O + isobutyraldehyde + NAD + 0.0656528 prot_pool -> 2 H+ + NADH + isobutyrate  (cytoplasm)
   Genes: ALD4 or ALD6

355. isobutyraldehyde dehydrogenase, c (reversible), EC 1.2.1.3
   2 H+ + NADH + isobutyrate + 0.0656528 prot_pool -> H2O + isobutyraldehyde + NAD  (cytoplasm)
   Genes: ALD4 or ALD6

356. ethyl-isobutyrate esterase, c, EC 3.1.-.-
   ethanol + H+ + isobutyrate + 82.0171 prot_pool -> H2O + ethyl isobutyrate  (cytoplasm)
   Genes: IAH1

357. ethyl-isobutyrate esterase, c (reversible), EC 3.1.-.-
   H2O + ethyl isobutyrate + 33.0464 prot_pool -> ethanol + H+ + isobutyrate  (cytoplasm)
   Genes: IAH1

358. monoethyl-succinate esterase, c, EC 3.1.-.-
   ethanol + H+ + succinate + 7.35691 prot_pool -> H2O + monoethyl succinate  (cytoplasm)
   Genes: IAH1

359. monoethyl-succinate esterase, c (reversible), EC 3.1.-.-
   H2O + monoethyl succinate + 19.1222 prot_pool -> ethanol + H+ + succinate  (cytoplasm)
   Genes: IAH1

360. ethyl-benzoate esterase, c, EC 3.1.-.-
   ethanol + H+ + Benzoate + 8.56625 prot_pool -> H2O + ethyl benzoate  (cytoplasm)
   Genes: IAH1

361. ethyl-benzoate esterase, c (reversible), EC 3.1.-.-
   H2O + ethyl benzoate + 95.2922 prot_pool -> ethanol + H+ + Benzoate  (cytoplasm)
   Genes: IAH1

362. ethyl-pyruvate esterase, c, EC 3.1.-.-
   ethanol + H+ + pyruvate + 59.6384 prot_pool -> H2O + ethyl pyruvate  (cytoplasm)
   Genes: IAH1

363. ethyl-pyruvate esterase, c (reversible), EC 3.1.-.-
   H2O + ethyl pyruvate + 56.3451 prot_pool -> ethanol + H+ + pyruvate  (cytoplasm)
   Genes: IAH1

364. ethyl-2-methylbutyrate esterase, c, EC 3.1.-.-
   ethanol + H+ + 2-methylbutyrate + 85.7476 prot_pool -> H2O + ethyl 2-methylbutyrate  (cytoplasm)
   Genes: IAH1

365. ethyl-2-methylbutyrate esterase, c (reversible), EC 3.1.-.-
   H2O + ethyl 2-methylbutyrate + 69.6875 prot_pool -> ethanol + H+ + 2-methylbutyrate  (cytoplasm)
   Genes: IAH1

366. 2-methylbutanal dehydrogenase, c (reversible), EC 1.2.1.3
   2 H+ + NADH + 2-methylbutyrate + 0.0656528 prot_pool -> 2-methylbutanal + H2O + NAD  (cytoplasm)
   Genes: ALD4 or ALD6

367. 2-methylbutanal dehydrogenase, c, EC 1.2.1.3
   2-methylbutanal + H2O + NAD + 0.0656528 prot_pool -> 2 H+ + NADH + 2-methylbutyrate  (cytoplasm)
   Genes: ALD4 or ALD6

368. 4-hydroxy-4-methyl-2-oxoglutarate pyruvate-lyase (pyruvate-forming) (reversible), EC 4.1.3.17, 4.1.1.3
   2 pyruvate + 257.277 prot_pool -> 4-hydroxy-4-methyl-2-oxoglutarate  (cytoplasm)
   Genes: YER010C

369. 4-hydroxy-4-methyl-2-oxoglutarate pyruvate-lyase (pyruvate-forming), EC 4.1.3.17, 4.1.1.3
   4-hydroxy-4-methyl-2-oxoglutarate + 257.277 prot_pool -> 2 pyruvate  (cytoplasm)
   Genes: YER010C

370. L-Alanine:2-oxoglutarate aminotransferase (reversible), EC 2.6.1.2
   L-glutamate + pyruvate + 1.82517 prot_pool -> 2-oxoglutarate + L-alanine  (cytoplasm)
   Genes: ALT2

371. Monoamide of a dicarboxylic acid amidohydrolase (reversible), EC 3.5.1.3
   2-oxoglutarate + ammonium + 0.0672222 prot_pool -> H2O + 2-Oxoglutaramate  (cytoplasm)
   Genes: NIT3

372. Monoamide of a dicarboxylic acid amidohydrolase, EC 3.5.1.3
   H2O + 2-Oxoglutaramate + 0.516651 prot_pool -> 2-oxoglutarate + ammonium  (cytoplasm)
   Genes: NIT3

373. 2-aminobutanoate:2-oxoglutarate aminotransferase (reversible), EC 2.6.1.42
   2-oxoglutarate + 2-aminobutanoate -> 2-oxobutanoate + L-glutamate  (cytoplasm)

374. pyruvate decarboxylase (aldedyde-forming), EC 4.1.1.1
   2-oxobutanoate + H+ + 0.117807 prot_pool -> CO2 + propanal  (cytoplasm)
   Genes: PDC6 or PDC1 or PDC5

375. aldehyde dehydrogenase (1-propanol, NAD), EC 1.1.1.-, 1.1.1.1, 1.1.1.284
   H+ + NADH + propanal + 0.0113731 prot_pool -> NAD + propanol  (cytoplasm)
   Genes: ADH5 or SFA1 or ADH1

376. alcohol acetyltransferase (propanol), EC 2.3.1.84
   acetyl-CoA + propanol + 0.00270901 prot_pool -> CoA + propyl acetate  (cytoplasm)
   Genes: ATF2 or ATF1 or EAT1

377. aldehyde dehydrogenase (1-propanol, NADP), EC 1.1.1.-, 1.1.1.2
   H+ + NADPH + propanal + 0.0122278 prot_pool -> NADP(+) + propanol  (cytoplasm)
   Genes: ADH7 or YPR1 or ADH6

378. aldehyde dehydrogenase, EC 1.2.1.5
   H2O + NAD + propanal + 0.216473 prot_pool -> H+ + NADH + propionate  (cytoplasm)
   Genes: ALD2 or ALD3 or ALD4

379. aldehyde dehydrogenase (reversible), EC 1.2.1.5
   H+ + NADH + propionate + 0.216473 prot_pool -> H2O + NAD + propanal  (cytoplasm)
   Genes: ALD2 or ALD3 or ALD4

380. tetrahydrofolate:L-glutamate gamma-ligase (ADP-forming), EC 6.3.2.17
   ATP + L-glutamate + THF + 6.68653 prot_pool -> 5,6,7,8-tetrahydrofolyl-L-glutamic acid + ADP + H+ + phosphate  (cytoplasm)
   Genes: RMA1 or MET7

381. tetrahydrofolate:L-glutamate gamma-ligase (ADP-forming) (reversible), EC 6.3.2.17
   5,6,7,8-tetrahydrofolyl-L-glutamic acid + ADP + H+ + phosphate + 6.68653 prot_pool -> ATP + L-glutamate + THF  (cytoplasm)
   Genes: RMA1 or MET7

382. valine transaminase (reversible), EC 2.6.1.42
   3-methyl-2-oxobutanoate + L-glutamate + 0.0107558 prot_pool -> 2-oxoglutarate + L-valine  (cytoplasm)
   Genes: BAT2

383. phosphoglycerate dehydrogenase (reversible), EC 1.1.1.95
   2-oxoglutarate + H+ + NADH + 0.00577769 prot_pool -> NAD + 2-hydroxyglutarate  (cytoplasm)
   Genes: SER33 or SER3

384. phosphoglycerate dehydrogenase, EC 1.1.1.95
   NAD + 2-hydroxyglutarate + 0.00369322 prot_pool -> 2-oxoglutarate + H+ + NADH  (cytoplasm)
   Genes: SER33 or SER3

385. beta-alanine:2-oxoglutarate aminotransferase, EC 2.6.1.19, 2.6.1.55
   2-oxoglutarate + beta-alanine -> L-glutamate + 3-oxopropanoate  (cytoplasm)

386. D-ribulose 5-phosphate,D-glyceraldehyde 3-phosphate pyridoxal 5-phosphate-lyase (reversible), EC 4.3.3.6, 3.5.1.2
   H+ + 3 H2O + L-glutamate + phosphate + pyridoxal 5'-phosphate + 0.00142329 prot_pool -> D-ribulose 5-phosphate + glyceraldehyde 3-phosphate + L-glutamine  (cytoplasm)
   Genes: SNZ3 or SNZ2

387. ribose-5-phosphate isomerase, EC 5.3.1.6
   D-ribulose 5-phosphate + 0.81765 prot_pool -> ribose-5-phosphate  (cytoplasm)
   Genes: RKI1

388. phosphoribosylpyrophosphate synthetase, EC 2.7.6.1
   ATP + ribose-5-phosphate + 34.4327 prot_pool -> AMP + H+ + PRPP  (cytoplasm)
   Genes: (PRS1 and PRS2) or (PRS1 and PRS3) or (PRS1 and PRS4) or (PRS2 and PRS5) or (PRS4 and PRS5)

389. ATP phosphoribosyltransferase, EC 2.4.2.17
   ATP + PRPP + 3.31955 prot_pool -> 5-phosphoribosyl-ATP + diphosphate  (cytoplasm)
   Genes: HIS1

390. phosphoribosyl-ATP pyrophosphatase, EC 1.1.1.23, 3.5.4.19, 3.6.1.31
   5-phosphoribosyl-ATP + H2O + 0.0085214 prot_pool -> 1-(5-phosphoribosyl)-5'-AMP + diphosphate + H+  (cytoplasm)
   Genes: HIS4

391. phosphoribosyl-AMP cyclohydrolase, EC 1.1.1.23, 3.5.4.19, 3.6.1.31
   1-(5-phosphoribosyl)-5'-AMP + H2O + 0.0085214 prot_pool -> 1-(5-phospho-D-ribosyl)-5-[(5-phospho-D-ribosylamino)methylideneamino]imidazole-4-carboxamide  (cytoplasm)
   Genes: HIS4

392. 1-(5-phosphoribosyl)-5-[(5-phosphoribosylamino)methylideneamino)imidazole-4-carboxamide isomerase, EC 5.3.1.16
   1-(5-phospho-D-ribosyl)-5-[(5-phospho-D-ribosylamino)methylideneamino]imidazole-4-carboxamide + 0.256571 prot_pool -> 5-[(5-phospho-1-deoxy-D-ribulos-1-ylamino)methylideneamino]-1-(5-phospho-D-ribosyl)imidazole-4-carboxamide  (cytoplasm)
   Genes: HIS6

393. Imidazole-glycerol-3-phosphate synthase, EC 2.4.2.-, 4.1.3.-
   5-[(5-phospho-1-deoxy-D-ribulos-1-ylamino)methylideneamino]-1-(5-phospho-D-ribosyl)imidazole-4-carboxamide + L-glutamine + 21.0729 prot_pool -> AICAR + D-erythro-1-(imidazol-4-yl)glycerol 3-phosphate + H+ + L-glutamate  (cytoplasm)
   Genes: HIS7

394. imidazoleglycerol-phosphate dehydratase, EC 4.2.1.19
   D-erythro-1-(imidazol-4-yl)glycerol 3-phosphate + 0.00662028 prot_pool -> 3-(imidazol-4-yl)-2-oxopropyl dihydrogen phosphate + H2O  (cytoplasm)
   Genes: HIS3

395. beta-alanine:2-oxoglutarate aminotransferase (reversible), EC 2.6.1.19, 2.6.1.55
   L-glutamate + 3-oxopropanoate -> 2-oxoglutarate + beta-alanine  (cytoplasm)

396. L-cysteine:2-oxoglutarate aminotransferase, EC 2.6.1.1
   2-oxoglutarate + L-cysteine -> L-glutamate + 3-mercaptopyruvate  (cytoplasm)

397. L-cysteine:2-oxoglutarate aminotransferase (reversible), EC 2.6.1.1
   L-glutamate + 3-mercaptopyruvate -> 2-oxoglutarate + L-cysteine  (cytoplasm)

398. alkanesulfonate dioxygenase
   2-oxoglutarate + oxygen + alkanesulfonate + 1.2772 prot_pool -> aminoacetaldehyde + CO2 + succinate + sulphite  (cytoplasm)
   Genes: JLP1

399. 3-hydroxykynurenine aminotransferase (2-oxoglutarate), EC 2.6.1.7
   2-oxoglutarate + 3-hydroxy-L-kynurenine + 1.81378 prot_pool -> H2O + L-glutamate + xanthurenate  (cytoplasm)
   Genes: BNA3

400. kynurenine aminotransferase (2-oxoglutarate), EC 2.6.1.7
   2-oxoglutarate + L-kynurenine + 0.0692123 prot_pool -> L-glutamate + 4-(2-aminophenyl)-2,4-dioxobutanoate  (cytoplasm)
   Genes: BNA3

401. Amino-Acid N-Acetyltransferase (reversible)
   acetyl-CoA + L-cysteine -> CoA + H+ + N-acetyl-L-cysteine  (cytoplasm)

402. Amino-Acid N-Acetyltransferase
   CoA + H+ + N-acetyl-L-cysteine -> acetyl-CoA + L-cysteine  (cytoplasm)

403. N-acetylglucosamine-6-phosphate synthase, EC 2.3.1.4
   acetyl-CoA + alpha-D-glucosamine 6-phosphate + 0.132566 prot_pool -> CoA + H+ + N-acetyl-D-glucosamine 6-phosphate  (cytoplasm)
   Genes: GNA1

404. phosphoacetylglucosamine mutase, EC 5.4.2.3
   N-acetyl-D-glucosamine 6-phosphate + 5.86423 prot_pool -> N-acetyl-alpha-D-glucosamine 1-phosphate  (cytoplasm)
   Genes: PCM1

405. phosphoacetylglucosamine mutase (reversible), EC 5.4.2.3
   N-acetyl-alpha-D-glucosamine 1-phosphate + 5.86423 prot_pool -> N-acetyl-D-glucosamine 6-phosphate  (cytoplasm)
   Genes: PCM1

406. UDP-N-acetylglucosamine diphosphorylase, EC 2.7.7.23
   H+ + N-acetyl-alpha-D-glucosamine 1-phosphate + UTP + 0.964574 prot_pool -> diphosphate + UDP-N-acetyl-alpha-D-glucosamine  (cytoplasm)
   Genes: QRI1

407. chitin synthase, EC 2.4.1.16
   UDP-N-acetyl-alpha-D-glucosamine + 0.0752441 prot_pool -> chitin + H+ + UDP  (cytoplasm)
   Genes: CHS3 or CHS2 or CHS1

408. [1,4-(N-Acetyl-beta-D-glucosaminyl)]n glycanohydrolase, EC 3.2.1.14
   chitin + H2O + 0.196418 prot_pool -> N-Acetyl-D-glucosamine  (cytoplasm)
   Genes: CTS2 or CTS1

409. [1,4-(N-Acetyl-beta-D-glucosaminyl)]n glycanohydrolase (reversible), EC 3.2.1.14
   N-Acetyl-D-glucosamine + 12.61 prot_pool -> chitin + H2O  (cytoplasm)
   Genes: CTS2 or CTS1

410. UDP-N-acetylglucosamine diphosphorylase (reversible), EC 2.7.7.23
   diphosphate + UDP-N-acetyl-alpha-D-glucosamine + 1.76839 prot_pool -> H+ + N-acetyl-alpha-D-glucosamine 1-phosphate + UTP  (cytoplasm)
   Genes: QRI1

411. CTP synthase (glutamine), EC 6.3.4.2
   ATP + H2O + L-glutamine + UTP + 1.27998 prot_pool -> ADP + CTP + 2 H+ + L-glutamate + phosphate  (cytoplasm)
   Genes: URA7 or URA8

412. choline phosphate cytididyltransferase, EC 2.7.7.15
   choline phosphate + CTP + H+ + 0.412129 prot_pool -> CDP-choline + diphosphate  (cytoplasm)
   Genes: PCT1

413. dolichol kinase, EC 2.7.1.108
   CTP + dolichol + H+ + 28.497 prot_pool -> CDP + dolichyl phosphate  (cytoplasm)
   Genes: SEC59

414. nucleoside diphosphatase, EC 3.6.1.5
   CDP + H2O + 0.00661109 prot_pool -> CMP + H+ + phosphate  (cytoplasm)
   Genes: YND1

415. nucleoside diphosphate kinase, EC 2.7.4.6
   ATP + CDP + 0.0022871 prot_pool -> ADP + CTP  (cytoplasm)
   Genes: YNK1

416. mevalonate kinase (ctp), EC 2.7.1.36
   (R)-mevalonate + CTP + 0.47232 prot_pool -> (R)-5-phosphomevalonic acid + CDP + H+  (cytoplasm)
   Genes: ERG12

417. phosphomevalonate kinase, EC 2.7.4.2
   (R)-5-phosphomevalonic acid + ATP + 4.12214 prot_pool -> (R)-5-diphosphomevalonic acid + ADP  (cytoplasm)
   Genes: ERG8

418. mevalonate pyrophoshate decarboxylase, EC 4.1.1.33
   (R)-5-diphosphomevalonic acid + ATP + 2.50091 prot_pool -> ADP + CO2 + isopentenyl diphosphate + phosphate  (cytoplasm)
   Genes: MVD1

419. dimethylallyltranstransferase, EC 2.5.1.1, 2.5.1.10
   isopentenyl diphosphate + prenyl diphosphate(3-) + 10.223 prot_pool -> diphosphate + geranyl diphosphate  (cytoplasm)
   Genes: ERG20

420. geranyltranstransferase, EC 2.5.1.1, 2.5.1.10
   geranyl diphosphate + isopentenyl diphosphate + 10.223 prot_pool -> farnesyl diphosphate + diphosphate  (cytoplasm)
   Genes: ERG20

421. farnesyltranstransferase, EC 2.5.1.-, 2.5.1.1, 2.5.1.10, 2.5.1.29
   farnesyl diphosphate + isopentenyl diphosphate + 353.01 prot_pool -> geranylgeranyl diphosphate + diphosphate  (cytoplasm)
   Genes: BTS1

422. geranylgeranyltranstransferase
   geranylgeranyl diphosphate + isopentenyl diphosphate -> diphosphate + pentaprenyl diphosphate  (cytoplasm)

423. squalene synthase, EC 2.5.1.21
   2 farnesyl diphosphate + H+ + NADPH + 4.35354 prot_pool -> 2 diphosphate + NADP(+) + squalene  (cytoplasm)
   Genes: ERG9

424. farnesyl diphosphatase, EC 3.1.7.6
   farnesyl diphosphate + H2O + 1.25294 prot_pool -> diphosphate + farnesol  (cytoplasm)
   Genes: PHO8